Lactobacillus uvarum DSM 19971 (Tjmoutinho/Lactobacillus), a genome-scale metabolic model of Liquorilactobacillus uvarum DSM 19971: subsystems with one or two reactions
The model file names no subsystems; reactions are grouped by the subsystem or pathway that their identifiers have in BiGG, VMH, KEGG or MetaCyc, so a group may be only a fragment of its pathway.

- H2O + Isochorismate -> Pyruvate + 2,3-Dihydroxy-2,3-dihydrobenzoate in the cytosol. Isochorismate pyruvate-hydrolase (EC 3.3.2.1), encoded by 1423812_._3_._peg_._1274 or 1423812_._3_._peg_._2577.
Subsystem: Biosynthesis of siderophore group nonribosomal peptides

- H2O + NAD + trans-2-Methyl-5-isopropylhexa-2,5-dienal <-> NADH + 2 H+ + trans-2-Methyl-5-isopropylhexa-2,5-dienoic acid in the cytosol. trans-2-Methyl-5-isopropylhexa-2,5-dienal dehydrogenase (EC 1.2.1.-), encoded by 1423812_._3_._peg_._1328 or 1423812_._3_._peg_._2632.
- H2O + NAD + cis-2-Methyl-5-isopropylhexa-2,5-dienal <-> NADH + 2 H+ + cis-2-Methyl-5-isopropylhexa-2,5-dienoic acid in the cytosol. cis-2-Methyl-5-isopropylhexa-2,5-dienal dehydrogenase (EC 1.2.1.-), encoded by 1423812_._3_._peg_._1328 or 1423812_._3_._peg_._2632.
Subsystem: Limonene and pinene degradation

- S-Ribosylhomocysteine -> Homocysteine + 4-5-dihydroxy-2-3-pentanedione in the cytosol. S-ribosylhomocysteine lyase (EC 4.4.1.21), encoded by 1423812_._3_._peg_._1004 or 1423812_._3_._peg_._1282.
Subsystem: S-adenosyl-L-methionine cycle I

- H2O + H+ + Guanosine <-> NH3 + Xanthosine in the cytosol. Guanosine aminohydrolase (EC 3.5.4.15), encoded by 1423812_._3_._peg_._529.
Subsystem: superpathway of purines degradation in plants

- Putrescine + Spermidine <-> 1,3-Propanediamine + Homospermidine in the cytosol. Spermidine:putrescine 4-aminobutyltransferase (propane-1,3-diamine-forming) (EC 2.5.1.44, 2.5.1.45), encoded by 1423812_._3_._peg_._2003.
Subsystem: homospermidine biosynthesis

- H2O + PPi -> 2 Phosphate + H+ in the cytosol. diphosphate phosphohydrolase (EC 3.6.1.1), encoded by 1423812_._3_._peg_._68.
Subsystem: (aminomethyl)phosphonate degradation

- 2 Putrescine <-> NH3 + Homospermidine in the cytosol. Putrescine:putrescine 4-aminobutyltransferase (ammonia-forming) (EC 2.5.1.44), encoded by 1423812_._3_._peg_._2003.
Subsystem: Tropane, piperidine and pyridine alkaloid biosynthesis

- H2O + N-Acetyl-beta-alanine <-> Acetate + beta-Alanine in the cytosol. N-Acetyl-beta-alanine amidohydrolase (EC 3.5.1.21), encoded by 1423812_._3_._peg_._1660.
- beta-Alanyl-CoA <-> NH3 + Acrylyl-CoA in the cytosol. beta-alanyl-CoA ammonia-lyase (acryloyl-CoA-forming) (EC 4.3.1.6), encoded by 1423812_._3_._peg_._2685.
Subsystem: beta-Alanine metabolism

- CTP + Ciliatine <-> PPi + H+ + CMPciliatine in the cytosol. CTP:ethanolamine-phosphate cytidylyltransferase (EC 2.7.7.14), encoded by 1423812_._3_._peg_._1420.
Subsystem: Phosphonate and phosphinate metabolism

- D-Mucic acid -> H2O + 5-Dehydro-4-deoxy-D-glucarate in the cytosol. galactarate hydro-lyase (5-dehydro-4-deoxy-D-glucarate-forming) (EC 4.2.1.42), encoded by 1423812_._3_._peg_._315 or 1423812_._3_._peg_._484 or 1423812_._3_._peg_._652 or 1423812_._3_._peg_._653.
- Phosphate + H+ + GDP-L-galactose <-> GDP + L-Galactose 1-phosphate in the cytosol. rxn07493 (EC 2.7.7.-, 2.7.7.69), encoded by 1423812_._3_._peg_._1718.
Subsystem: Ascorbate and aldarate metabolism

- H2O + NAD + beta-Alanopine <-> NADH + Pyruvate + H+ + beta-Alanine in the cytosol. N-(D-1-carboxyethyl)-beta-alanine:NAD+ oxidoreductase (beta-alanine-forming) (EC 1.5.1.26), encoded by 1423812_._3_._peg_._1715.
Subsystem: pyruvate fermentation to opines

- 2 Acetyl-CoA <-> CoA + Acetoacetyl-CoA in the cytosol. Acetyl-CoA:acetyl-CoA C-acetyltransferase (EC 2.3.1.9), encoded by 1423812_._3_._peg_._1844 or 1423812_._3_._peg_._1844.
- NAD + 1-Alcohol <-> NADH + H+ + RCHO in the cytosol. primary_alcohol:NAD+ oxidoreductase (EC 1.1.1.1, 1.1.1.71), encoded by 1423812_._3_._peg_._732.
Subsystem: Fatty Acid Degradation

- UDP-N-acetyl-D-mannosamine + Undecaprenyl diphospho N-acetyl-glucosamine <-> UDP + N-Acetyl-beta-D-mannosaminyl-1,4-N-acetyl-D- glucosaminyldiphosphoundecaprenol in the cytosol. UDP-N-acetyl-D-mannosamine:N-acetyl-beta-D-glucosaminyldiphosphoundecaprenol beta-1,4-N-acetylmannosaminyltransferase (EC 2.4.1.187), encoded by 1423812_._3_._peg_._1662.
Subsystem: poly(ribitol phosphate) wall teichoic acid biosynthesis I (B. subtilis)

- S-Adenosyl-L-methionine + Cycloartenol <-> S-Adenosyl-homocysteine + H+ + 24-Methylenecycloartanol in the cytosol. rxn07312 (EC 2.1.1.41), encoded by 1423812_._3_._peg_._1716.
- S-Adenosyl-L-methionine + Zymosterol <-> S-Adenosyl-homocysteine + H+ + Fecosterol in the cytosol. S-Adenosyl-L-methionine:zymosterol C-methyltransferase (EC 2.1.1.41), encoded by 1423812_._3_._peg_._1716.
Subsystem: Steroid biosynthesis

- 2 Sucrose <-> D-Glucose + 1F-beta-D-Fructosylsucrose in the cytosol. sucrose:sucrose 1'-beta-D-fructosyltransferase (EC 2.4.1.99), encoded by 1423812_._3_._peg_._1007 or 1423812_._3_._peg_._1663.
Subsystem: fructan biosynthesis

- Glycerol [cytosol] <-> Glycerol [extracellular]. glycerol transport in/out via diffusion reversible, encoded by 1423812_._3_._peg_._1302 or 1423812_._3_._peg_._1904 or 1423812_._3_._peg_._533 or 1423812_._3_._peg_._795.
Subsystem: glycerol degradation I

- ATP + Dephospho-CoA <-> Adenine + 2'-(5''-triphosphoribosyl)-3'-dephospho-CoA in the cytosol. ATP:3'-dephospho-CoA 5-triphosphoribosyltransferase (EC 2.4.2.52, 2.7.8.25), encoded by 1423812_._3_._peg_._180.
Subsystem: citrate lyase activation

- Propionyl-CoA + Choloyl-CoA <-> CoA + 3alpha,7alpha,12alpha-Trihydroxy-5beta-24-oxocholestanoyl-CoA in the cytosol. 3alpha,7alpha,12alpha-trihydroxy-5beta-cholanoyl-CoA:propanoyl-CoA C-acyltransferase (EC 2.3.1.176), encoded by 1423812_._3_._peg_._209.
- Propionyl-CoA + Chenodeoxycholoyl-CoA <-> CoA + 3alpha,7alpha-Dihydroxy-5beta-24-oxocholestanoyl-CoA in the cytosol. Propanoyl-CoA:acetyl-CoA C-acyltransferase (EC 2.3.1.176), encoded by 1423812_._3_._peg_._209.
Subsystem: Primary bile acid biosynthesis

- L-Arginine + Glyceraldehyde3-phosphate <-> Phosphate + H+ + L-N2-(2-Carboxyethyl)arginine in the cytosol. rxn03762 (EC 2.5.1.66), encoded by 1423812_._3_._peg_._170 or 1423812_._3_._peg_._2724.
Subsystem: Clavulanic acid biosynthesis

- H2O + Benzamide -> NH3 + Benzoate in the cytosol. Acylamide aminohydrolase (EC 3.5.1.4), encoded by 1423812_._3_._peg_._1700.
Subsystem: Aminobenzoate degradation

- H2O + Acetyl-CoA + Acetoacetyl-CoA -> CoA + H+ + HMG-CoA in the cytosol. acetyl-CoA:acetoacetyl-CoA C-acetyltransferase (thioester-hydrolysing, carboxymethyl-forming) (EC 2.3.3.10, 4.1.3.5), encoded by 1423812_._3_._peg_._1838.
Subsystem: Synthesis and degradation of ketone bodies

- 2 GSH + 15(S)-HPETE <-> H2O + Oxidized glutathione + 15(S)-HETE in the cytosol. Glutathione: 15-HPETE oxidoreductase (EC 1.11.1.9), encoded by 1423812_._3_._peg_._1785.
- 2 GSH + 5(S)-HPETE <-> H2O + Oxidized glutathione + 5-HETE in the cytosol. Glutathione: 5-HPETE oxidoreductase (EC 1.11.1.9), encoded by 1423812_._3_._peg_._1785.
Subsystem: Arachidonic acid metabolism

- CMP + 2 H+ + Plasmenylethanolamine <-> CDPethanolamine + 1-Alkenyl-2-acylglycerol in the cytosol. rxn07261 (EC 2.7.8.1), encoded by 1423812_._3_._peg_._1499.
- CDPethanolamine + 1-Alkyl-2-acylglycerol <-> CMP + 2 H+ + 1-Alkyl-2-acylglycerophosphoethanolamine in the cytosol. CDPethanolamine:1-alkyl-2-acylglycerol ethanolaminephosphotransferase (EC 2.7.8.1), encoded by 1423812_._3_._peg_._1499.
Subsystem: Ether lipid metabolism

- ATP + Lipoate <-> PPi + Lipoyl-AMP in the cytosol. ATP:lipoate adenylyltransferase (EC 2.7.7.63), encoded by 1423812_._3_._peg_._2005 or 1423812_._3_._peg_._2007.
Subsystem: Lipoic acid metabolism

- UDP-galactose + Undecaprenylphosphate <-> UMP + alpha-D-Galactosyl-diphosphoundecaprenol in the cytosol. UDP galactose:undecaprenyl-phosphate galactose phosphotransferase (EC 2.7.8.6), encoded by 1423812_._3_._peg_._1205 or 1423812_._3_._peg_._1985.
Subsystem: succinoglycan biosynthesis

- 2 H+ + 2 O2- -> O2 + H2O2 in the cytosol. Superoxide:superoxide oxidoreductase (EC 1.15.1.1), encoded by 1423812_._3_._peg_._427.
Subsystem: superoxide radicals degradation

- H2O + NAD + 1-Hydroxy-2-naphthaldehyde <-> NADH + 2 H+ + 1-Hydroxy-2-naphthoate in the cytosol. rxn03921 (EC 1.2.1.-), encoded by 1423812_._3_._peg_._1328 or 1423812_._3_._peg_._2632.
- H2O + NAD + o-Formylbenzoic acid <-> NADH + 2 H+ + Phthalate in the cytosol. 2-formylbenzoate:NAD+ oxidoreductase (EC 1.2.1.78), encoded by 1423812_._3_._peg_._1328 or 1423812_._3_._peg_._2632.
Subsystem: Polycyclic aromatic hydrocarbon degradation

- H2O + Digalactosylceramide <-> Galactose + Cerebroside in the cytosol. Digalactosylceramide galactohydrolase (EC 3.2.1.22), encoded by 1423812_._3_._peg_._1099.
Subsystem: Sphingolipid metabolism

- 2-Oxo-6-aminocaproate -> H2O + H+ + delta1-Piperideine-2-carboxylate in the cytosol. 6-Amino-2-oxohexanoate cyclation, no gene assigned.
- H2O + NADP + Lysopine <-> NADPH + Pyruvate + L-Lysine + H+ in the cytosol. N2-(D-1-carboxylethyl)-L-lysine:NADP+ oxidoreductase (L-lysine-forming) (EC 1.5.1.16), encoded by 1423812_._3_._peg_._1607 or 1423812_._3_._peg_._1659 or 1423812_._3_._peg_._2002.
Subsystem: Lysine degradation

- NAD + trans-3-Chloro-2-propene-1-ol <-> NADH + H+ + 3-Chloroallyl aldehyde in the cytosol. trans-3-Chloro-2-propene-1-ol:NAD+ oxidoreductase (EC 1.1.1.1), encoded by 1423812_._3_._peg_._732.
- NAD + cis-3-Chloro-2-propene-1-ol <-> NADH + H+ + cis-3-Chloroallyl aldehyde in the cytosol. cis-3-Chloro-2-propene-1-ol:NAD+ oxidoreductase (EC 1.1.1.1), encoded by 1423812_._3_._peg_._732.
Subsystem: Chloroalkane and chloroalkene degradation

- S-Adenosyl-L-methionine + Apigenin <-> S-Adenosyl-homocysteine + H+ + Acacetin in the cytosol. S-Adenosyl-L-methionine:5,7,4'-trihydroxyflavone 4'-O-methyltransferase (EC 2.1.1.75), encoded by 1423812_._3_._peg_._1337 or 1423812_._3_._peg_._2582 or 1423812_._3_._peg_._839.
Subsystem: Flavone and flavonol biosynthesis

- ACTN <-> (S)-Acetoin in the cytosol. (R)-Acetoin racemase (EC 5.1.2.4), encoded by 1423812_._3_._peg_._1467.
Subsystem: Butanoate metabolism

- Isopentenyldiphosphate + Farnesyldiphosphate -> PPi + H+ + trans,trans,cis-Geranylgeranyl diphosphate in the cytosol. Farnesyl diphosphate:Isopentenyl diphosphate farnesyl cistransferase (EC 2.5.1.-), encoded by 1423812_._3_._peg_._1806.
Subsystem: rubber biosynthesis

- H2O + NADP + Nitrite <-> NADPH + H+ + Nitrate in the cytosol. nitrite:NADP+ oxidoreductase (EC 1.7.1.2, 1.7.1.3), encoded by 1423812_._3_._peg_._966.
Subsystem: Nitrogen metabolism

- DMAPP + Leachianone G <-> PPi + H+ + Sophoraflavanone G in the cytosol. dimethylallyl-diphosphate:leachianone-G 2''-dimethylallyltransferase (EC 2.5.1.71), encoded by 1423812_._3_._peg_._1453.
Subsystem: sophoraflavanone G biosynthesis

- Phosphoenolpyruvate + Glycerone <-> Pyruvate + Glycerone-phosphate in the cytosol. Phosphoenolpyruvate:glycerone phosphotransferase (EC 2.7.1.121), encoded by 1423812_._3_._peg_._1949 or 1423812_._3_._peg_._1949 or 1423812_._3_._peg_._1950 or 1423812_._3_._peg_._1951.
Subsystem: glycerol degradation V

- NAD + 6-Phospho-D-gluconate <-> NADH + CO2 + D-Ribulose5-phosphate in the cytosol. rxn11040 (EC 1.1.1.343, 1.1.1.44), encoded by 1423812_._3_._peg_._1321.
Subsystem: heterolactic fermentation

- ADP [cytosol] + Phosphate [cytosol] + 4 H+ [extracellular] <-> H2O [cytosol] + ATP [cytosol] + 3 H+ [cytosol]. F(1)-ATPase (EC 3.6.3.14, 7.1.2.2), encoded by 1423812_._3_._peg_._172 and 1423812_._3_._peg_._173 and 1423812_._3_._peg_._174 and 1423812_._3_._peg_._175 and 1423812_._3_._peg_._176.
Subsystem: ATP biosynthesis

- H2O + O2 + Cyclohexanamine <-> NH3 + H2O2 + Cyclohexanone in the cytosol. Cyclohexylamine:oxygen oxidoreductase (deaminating) (EC 1.4.3.12), encoded by 1423812_._3_._peg_._2614.
Subsystem: Caprolactam degradation

- CTP + KDO -> PPi + H+ + CMP-KDO in the cytosol. CTP:3-deoxy-D-manno-octulosonate cytidylyltransferase (EC 2.7.7.38), encoded by 1423812_._3_._peg_._1805.
Subsystem: Lipopolysaccharide biosynthesis

- D-Lactate + Ubiquinone-8 -> Pyruvate + Ubiquinol-8 in the cytosol. D-lactate dehydrogenase (EC 1.1.-.-, 1.1.2.4, 1.1.5.-), encoded by 1423812_._3_._peg_._1110 or 1423812_._3_._peg_._1811 or 1423812_._3_._peg_._2688.
Subsystem: superpathway of methylglyoxal degradation

- NADH + H+ + Ubiquinone-8 -> NAD + Ubiquinol-8 in the cytosol. dihydronicotinamide adenine dinucleotide-coenzyme Q reductase (EC 1.6.5.2, 1.6.5.3, 1.6.5.9), encoded by 1423812_._3_._peg_._2292.
Subsystem: aerobic respiration I (cytochrome c)

- H+ + 5-Carboxy-2-oxohept-3-enedioate <-> CO2 + 2-Oxohept-3-enedioate in the cytosol. 5-Oxopent-3-ene-1,2,5-tricarboxylate carboxy-lyase (EC 4.1.1.68), encoded by 1423812_._3_._peg_._354.
Subsystem: 4-hydroxyphenylacetate degradation

- H2O + 2'-Hydroxybiphenyl-2-sulfinate <-> Sulfite + 2-Biphenylol in the cytosol. 2'-hydroxybiphenyl-2-sulfinate sulfohydrolase (EC 3.13.1.3), encoded by 1423812_._3_._peg_._2237 or 1423812_._3_._peg_._54 or 1423812_._3_._peg_._713 or 1423812_._3_._peg_._836.
Subsystem: dibenzothiophene desulfurization

- NAD + CoA + ACTN <-> NADH + Acetyl-CoA + H+ + Acetaldehyde in the cytosol. acetyl-CoA:acetoin O-acetyltransferase (EC 2.3.1.190), encoded by 1423812_._3_._peg_._451 and 1423812_._3_._peg_._452 and 1423812_._3_._peg_._453 and 1423812_._3_._peg_._454.
Subsystem: acetoin degradation

- Isopenicillin N <-> Penicillin N in the cytosol. rxn02896 (EC 5.1.1.17), encoded by 1423812_._3_._peg_._2214.
Subsystem: Penicillin and cephalosporin biosynthesis

- Violaxanthin <-> Neoxanthin in the cytosol. violaxanthin-neoxanthin isomerase (epoxide-opening) (EC 5.3.99.9), encoded by 1423812_._3_._peg_._1081 or 1423812_._3_._peg_._817 or 1423812_._3_._peg_._833.
- 9'-cis-Neoxanthin <-> 9-cis-Violaxanthin in the cytosol. violaxanthin-neoxanthin isomerase (epoxide-opening) (EC 5.3.99.9), encoded by 1423812_._3_._peg_._1081 or 1423812_._3_._peg_._817 or 1423812_._3_._peg_._833.
Subsystem: Carotenoid biosynthesis

- (Z)-Phenylacetaldehyde oxime <-> H2O + Benzyl cyanide in the cytosol. (Z)-phenylacetaldehyde-oxime hydro-lyase (EC 4.99.1.7), encoded by 1423812_._3_._peg_._2740.
Subsystem: Cyanoamino acid metabolism

- NADH + H+ + Chloral hydrate <-> H2O + NAD + Trichloroethanol in the cytosol. Trichloroethanol:NAD+ oxidoreductase (EC 1.1.1.1), encoded by 1423812_._3_._peg_._732.
Subsystem: Metabolism of xenobiotics by cytochrome P450

- CMP-N-acetylneuraminate + GM3 <-> CMP + H+ + GD3 in the cytosol. CMP-N-acetylneuraminate:alpha-N-acetylneuraminyl-2,3-beta-D-galactoside alpha-2,8-N-acetylneuraminyltransferase (EC 2.4.99.8), encoded by 1423812_._3_._peg_._1821.
Subsystem: Glycosphingolipid biosynthesis - ganglio series

- H+ + 4-Carboxymuconolactone -> CO2 + 3-oxoadipate-enol-lactone in the cytosol. 4-Carboxymuconolactone carboxy-lyase (EC 4.1.1.44), encoded by 1423812_._3_._peg_._1122 or 1423812_._3_._peg_._1687 or 1423812_._3_._peg_._314 or 1423812_._3_._peg_._648.
- H2O + NAD + CO2 + Quinol -> NADH + O2 + 2 H+ + 4-Hydroxybenzoate in the cytosol. 4-hydroxybenzoate,NADH:oxygen oxidoreductase (1-hydroxylating, decarboxylating) (EC 1.14.13.64), no gene assigned.
Subsystem: Benzoate degradation

- Homocysteine + S-Methyl-L-methionine <-> 2 L-Methionine + H+ in the cytosol. S-methylmethionine homocysteine transmethylase (EC 2.1.1.10), encoded by 1423812_._3_._peg_._351.
Subsystem: L-methionine salvage from L-homocysteine

- ATP + DMAPP <-> PPi + H+ + Isopentenyl-ATP in the cytosol. 2-Isopentenyl-diphosphate:ATP delta2-isopentenyltransferase (EC 2.5.1.-, 2.5.1.112), encoded by 1423812_._3_._peg_._576.
- ADP + DMAPP <-> PPi + H+ + Isopentenyl-ADP in the cytosol. 2-Isopentenyl-diphosphate:ADP delta2-isopentenyltransferase (EC 2.5.1.-, 2.5.1.112), encoded by 1423812_._3_._peg_._576.
Subsystem: Zeatin biosynthesis

- NADPH + H+ + N2-Acetyl-L-aminoadipyl-delta-phosphate -> NADP + Phosphate + N2-Acetyl-L-aminoadipate semialdehyde in the cytosol. rxn04658 (EC 1.2.1.-), encoded by 1423812_._3_._peg_._1328 or 1423812_._3_._peg_._2632.
Subsystem: L-lysine biosynthesis V

- Farnesyldiphosphate <-> PPi + H+ + alpha-Farnesene in the cytosol. (2E,6E)-farnesyl-diphosphate lyase [(3E,6E)-alpha-farnesene-forming] (EC 4.2.3.46), encoded by 1423812_._3_._peg_._459.
Subsystem: Sesquiterpenoid and triterpenoid biosynthesis

- NAD + CoA + 2-Oxoglutarate <-> NADH + CO2 + Succinyl-CoA in the cytosol. 2-Oxoglutarate dehydrogenase complex (EC 1.2.1.M9, 1.2.4.2, 1.8.1.4), encoded by 1423812_._3_._peg_._2387.
Subsystem: superpathway of cytosolic glycolysis (plants), pyruvate dehydrogenase and TCA cycle

- PRPP + 5-FU <-> PPi + 5-Fluorouridine monophosphate in the cytosol. 5-fluorouridine monophosphate:diphosphate phospho-alpha-D-ribosyl-transferase (EC 2.4.2.10), encoded by 1423812_._3_._peg_._1375.
- H2O + H+ + 5'-Deoxy-5-fluorocytidine <-> NH3 + Doxifluridine in the cytosol. 5'-deoxy-5-fluorocytidine aminohydrolase (EC 3.5.4.5), encoded by 1423812_._3_._peg_._1824.
Subsystem: Drug metabolism - other enzymes

- H2O + Acrylamide -> NH3 + Acrylate in the cytosol. AMID5 (EC 3.5.1.4), encoded by 1423812_._3_._peg_._1700.
Subsystem: Styrene degradation

- CO2 + 2-Oxobutyrate <-> H+ + Methyloxaloacetate in the cytosol. methyloxaloacetate carboxy-lyase (2-oxobutanoate-forming) (EC 4.1.1.3), encoded by 1423812_._3_._peg_._109.
Subsystem: C5-Branched dibasic acid metabolism

- ATP + Sedoheptulose7-phosphate <-> ADP + H+ + Sedoheptulose 1,7-bisphosphate in the cytosol. ATP:Sedoheptulose 7-phosphate 1-phosphotransferase (EC 2.7.1.11), encoded by 1423812_._3_._peg_._1740 or 1423812_._3_._peg_._2259.
Subsystem: sedoheptulose bisphosphate bypass

- HCN + Mercaptopyruvate <-> Pyruvate + H+ + Thiocyanate in the cytosol. 3-mercaptopyruvate:cyanide sulfurtransferase (EC 2.8.1.2), encoded by 1423812_._3_._peg_._2626.
Subsystem: L-cysteine degradation III

- NADP + D-glucose-6-phosphate <-> NADPH + H+ + 6-phospho-D-glucono-1-5-lactone in the cytosol. D-glucose-6-phosphate:NADP+ 1-oxidoreductase (EC 1.1.1.363, 1.1.1.49), encoded by 1423812_._3_._peg_._930.
Subsystem: pentose phosphate pathway (oxidative branch) I

- 3 S-Adenosyl-L-methionine <-> 4 H+ + 3 5-Methylthioadenosine + Nicotianamine in the cytosol. S-adenosyl-L-methionine:S-adenosyl-L-methionine 3-amino-3-carboxypropyltransferase (EC 2.5.1.43), encoded by 1423812_._3_._peg_._2540.
Subsystem: 2'-deoxymugineic acid phytosiderophore biosynthesis

- D-Arabinonate <-> H2O + 2-Dehydro-3-deoxy-D-xylonate in the cytosol. D-Arabinonate hydro-lyase (EC 4.2.1.5), encoded by 1423812_._3_._peg_._822.
Subsystem: superpathway of pentose and pentitol degradation

- NADPH + H+ + 2-Aceto-2-hydroxybutanoate -> NADP + 2,3-Dihydroxy-3-methylvalerate in the cytosol. ketol-acid reductoisomerase (2-Acetolactate) (EC 1.1.1.86), no gene assigned.
Subsystem: superpathway of branched chain amino acid biosynthesis

- UDP-N-acetylglucosamine + Undecaprenylphosphate -> UMP + Undecaprenyl diphospho N-acetyl-glucosamine in the cytosol. UDP-N-acetyl-D-glucosamine:undecaprenyl-phosphate N-acetyl-D-glucosamine phosphotransferase (EC 2.7.8.33), no gene assigned.
Subsystem: enterobacterial common antigen biosynthesis

- NAD + CoA + 4MOP -> NADH + CO2 + Isovaleryl-CoA in the cytosol. 4-methyl-2-oxopentanoate:NAD+ oxidoreductase (CoA-mehtylpropanoylating) (EC 1.2.1.25), no gene assigned.
Subsystem: L-leucine degradation I

- NAD + CoA + 3MOP -> NADH + CO2 + 2-Methylbutyryl-CoA in the cytosol. (S)-3-methyl-2-oxopentanoate:NAD+ 2-oxidoreductase (CoA-methylbutanoylating) (EC 1.2.1.-, 1.2.1.25), no gene assigned.
Subsystem: L-isoleucine degradation I

- UDP + Trehalose 6-phosphate -> UDP-glucose + D-glucose-6-phosphate in the cytosol. UDPglucose:D-glucose-6-phosphate 1-alpha-D-glucosyltransferase (EC 2.4.1.15), no gene assigned.
Subsystem: trehalose biosynthesis I